Metabolic pathways - Rhizobium etli bv. mimosae IE4771 (part 4 of 10)
KEGG pathway rei01100
Organism: Rhizobium etli bv. mimosae IE4771 (Prokaryotes > Bacteria > Alphaproteobacteria > Rhizobium)
The steps and any description are KEGG's general ones. This genome's genes are matched to them by orthology.

beta-Oxidation (module M00087, partly present)
2) trans-Hexadec-2-enoyl-CoA <=> (S)-3-Hydroxyhexadecanoyl-CoA. (S)-3-Hydroxyhexadecanoyl-CoA <=> trans-Hexadec-2-enoyl-CoA + H2O (R04738, EC 4.2.1.17). Catalysed by enoyl-CoA hydratase: fadB (IE4771_CH00393); 3-hydroxyacyl-CoA dehydrogenase / enoyl-CoA hydratase / 3-hydroxybutyryl-CoA epimerase: fadJ (IE4771_CH00626).
3) (S)-3-Hydroxyhexadecanoyl-CoA <=> 3-Oxopalmitoyl-CoA. (S)-3-Hydroxyhexadecanoyl-CoA + NAD+ <=> 3-Oxopalmitoyl-CoA + NADH + H+ (R04737, EC 1.1.1.35). Catalysed by 3-hydroxyacyl-CoA dehydrogenase / enoyl-CoA hydratase / 3-hydroxybutyryl-CoA epimerase: fadJ.
4) 3-Oxopalmitoyl-CoA <=> Tetradecanoyl-CoA + Acetyl-CoA. Reaction R03991. No gene is listed for this step.
5) Tetradecanoyl-CoA <=> trans-Tetradec-2-enoyl-CoA. Tetradecanoyl-CoA + FAD <=> trans-Tetradec-2-enoyl-CoA + FADH2 (R03990, EC 1.3.8.7). Catalysed by acyl-CoA dehydrogenase: IE4771_CH04379, IE4771_PE00577.
6) trans-Tetradec-2-enoyl-CoA <=> (S)-3-Hydroxytetradecanoyl-CoA. (S)-3-Hydroxytetradecanoyl-CoA <=> trans-Tetradec-2-enoyl-CoA + H2O (R04740, EC 4.2.1.17). Catalysed by enoyl-CoA hydratase: fadB; 3-hydroxyacyl-CoA dehydrogenase / enoyl-CoA hydratase / 3-hydroxybutyryl-CoA epimerase: fadJ.
7) (S)-3-Hydroxytetradecanoyl-CoA <=> 3-Oxotetradecanoyl-CoA. (S)-3-Hydroxytetradecanoyl-CoA + NAD+ <=> 3-Oxotetradecanoyl-CoA + NADH (R04739, EC 1.1.1.35). Catalysed by 3-hydroxyacyl-CoA dehydrogenase / enoyl-CoA hydratase / 3-hydroxybutyryl-CoA epimerase: fadJ.
8) 3-Oxotetradecanoyl-CoA <=> Lauroyl-CoA + Acetyl-CoA. Reaction R03858. No gene is listed for this step.
9) Lauroyl-CoA <=> 2-trans-Dodecenoyl-CoA. Lauroyl-CoA + FAD <=> 2-trans-Dodecenoyl-CoA + FADH2 (R03857, EC 1.3.8.7). Catalysed by acyl-CoA dehydrogenase: IE4771_CH04379, IE4771_PE00577.
10) 2-trans-Dodecenoyl-CoA <=> (S)-3-Hydroxydodecanoyl-CoA. (S)-3-Hydroxydodecanoyl-CoA <=> 2-trans-Dodecenoyl-CoA + H2O (R04170, EC 4.2.1.17). Catalysed by enoyl-CoA hydratase: fadB; 3-hydroxyacyl-CoA dehydrogenase / enoyl-CoA hydratase / 3-hydroxybutyryl-CoA epimerase: fadJ.
11) (S)-3-Hydroxydodecanoyl-CoA <=> 3-Oxododecanoyl-CoA. (S)-3-Hydroxydodecanoyl-CoA + NAD+ <=> 3-Oxododecanoyl-CoA + NADH + H+ (R04741, EC 1.1.1.35). Catalysed by 3-hydroxyacyl-CoA dehydrogenase / enoyl-CoA hydratase / 3-hydroxybutyryl-CoA epimerase: fadJ.
12) 3-Oxododecanoyl-CoA <=> Decanoyl-CoA + Acetyl-CoA. Reaction R04742. No gene is listed for this step.
13) Decanoyl-CoA <=> trans-Dec-2-enoyl-CoA. Decanoyl-CoA + FAD <=> trans-Dec-2-enoyl-CoA + FADH2 (R04754, EC 1.3.8.7). Catalysed by acyl-CoA dehydrogenase: IE4771_CH04379, IE4771_PE00577.
14) trans-Dec-2-enoyl-CoA <=> (S)-Hydroxydecanoyl-CoA. (S)-Hydroxydecanoyl-CoA <=> trans-Dec-2-enoyl-CoA + H2O (R04744, EC 4.2.1.17). Catalysed by enoyl-CoA hydratase: fadB; 3-hydroxyacyl-CoA dehydrogenase / enoyl-CoA hydratase / 3-hydroxybutyryl-CoA epimerase: fadJ.
15) (S)-Hydroxydecanoyl-CoA <=> 3-Oxodecanoyl-CoA. Reaction R04743. No gene is listed for this step.
16) 3-Oxodecanoyl-CoA <=> Octanoyl-CoA + Acetyl-CoA. Reaction R03778. No gene is listed for this step.
17) Octanoyl-CoA <=> trans-Oct-2-enoyl-CoA. Octanoyl-CoA + FAD <=> trans-Oct-2-enoyl-CoA + FADH2 (R03777, EC 1.3.8.7). Catalysed by acyl-CoA dehydrogenase: IE4771_CH04379, IE4771_PE00577.
18) trans-Oct-2-enoyl-CoA <=> (S)-3-Hydroxyoctanoyl-CoA. (S)-3-Hydroxyoctanoyl-CoA <=> trans-Oct-2-enoyl-CoA + H2O (R04746, EC 4.2.1.17). Catalysed by enoyl-CoA hydratase: fadB; 3-hydroxyacyl-CoA dehydrogenase / enoyl-CoA hydratase / 3-hydroxybutyryl-CoA epimerase: fadJ.
19) (S)-3-Hydroxyoctanoyl-CoA <=> 3-Oxooctanoyl-CoA. (S)-3-Hydroxyoctanoyl-CoA + NAD+ <=> 3-Oxooctanoyl-CoA + NADH + H+ (R04745, EC 1.1.1.35). Catalysed by 3-hydroxyacyl-CoA dehydrogenase / enoyl-CoA hydratase / 3-hydroxybutyryl-CoA epimerase: fadJ.
20) 3-Oxooctanoyl-CoA <=> Hexanoyl-CoA + Acetyl-CoA. Reaction R04747. No gene is listed for this step.
21) Hexanoyl-CoA <=> trans-Hex-2-enoyl-CoA. Hexanoyl-CoA + FAD <=> trans-Hex-2-enoyl-CoA + FADH2 (R04751, EC 1.3.8.1, 1.3.8.7). Catalysed by butyryl-CoA dehydrogenase: IE4771_PE00069; acyl-CoA dehydrogenase: IE4771_CH04379, IE4771_PE00577.
22) trans-Hex-2-enoyl-CoA <=> (S)-Hydroxyhexanoyl-CoA. (S)-Hydroxyhexanoyl-CoA <=> trans-Hex-2-enoyl-CoA + H2O (R04749, EC 4.2.1.17). Catalysed by enoyl-CoA hydratase: fadB; 3-hydroxyacyl-CoA dehydrogenase / enoyl-CoA hydratase / 3-hydroxybutyryl-CoA epimerase: fadJ.
23) (S)-Hydroxyhexanoyl-CoA <=> 3-Oxohexanoyl-CoA. (S)-Hydroxyhexanoyl-CoA + NAD+ <=> 3-Oxohexanoyl-CoA + NADH + H+ (R04748, EC 1.1.1.35). Catalysed by 3-hydroxyacyl-CoA dehydrogenase / enoyl-CoA hydratase / 3-hydroxybutyryl-CoA epimerase: fadJ.
24) 3-Oxohexanoyl-CoA <=> Butanoyl-CoA + Acetyl-CoA. Acetyl-CoA + Butanoyl-CoA <=> CoA + 3-Oxohexanoyl-CoA (R01177, EC 2.3.1.9). Catalysed by acetyl-CoA C-acetyltransferase: fadA (IE4771_CH00625), phbA-1 (IE4771_CH04354), phbA-2 (IE4771_PB00267), IE4771_PC00307, vraB (IE4771_PD00023), IE4771_PE00068.
25) Butanoyl-CoA <=> Crotonoyl-CoA. Butanoyl-CoA + FAD <=> FADH2 + Crotonoyl-CoA (R01175, EC 1.3.8.1, 1.3.8.7). Catalysed by butyryl-CoA dehydrogenase: IE4771_PE00069; acyl-CoA dehydrogenase: IE4771_CH04379, IE4771_PE00577.
26) Crotonoyl-CoA <=> (S)-3-Hydroxybutanoyl-CoA. (S)-3-Hydroxybutanoyl-CoA <=> Crotonoyl-CoA + H2O (R03026, EC 4.2.1.150, 4.2.1.17). Catalysed by enoyl-CoA hydratase: fadB; short-chain-enoyl-CoA hydratase: IE4771_CH01788; 3-hydroxyacyl-CoA dehydrogenase / enoyl-CoA hydratase / 3-hydroxybutyryl-CoA epimerase: fadJ.
27) (S)-3-Hydroxybutanoyl-CoA <=> Acetoacetyl-CoA. (S)-3-Hydroxybutanoyl-CoA + NAD+ <=> Acetoacetyl-CoA + NADH + H+ (R01975, EC 1.1.1.35). Catalysed by 3-hydroxyacyl-CoA dehydrogenase / enoyl-CoA hydratase / 3-hydroxybutyryl-CoA epimerase: fadJ.
28) Acetoacetyl-CoA <=> Acetyl-CoA. 2 Acetyl-CoA <=> CoA + Acetoacetyl-CoA (R00238, EC 2.3.1.9). Catalysed by acetyl-CoA C-acetyltransferase: fadA, phbA-1, phbA-2, IE4771_PC00307, vraB, IE4771_PE00068.

Cobalamin biosynthesis, anaerobic, uroporphyrinogen III => sirohydrochlorin => cobyrinate a,c-diamide (module M00924, partly present)
1) Uroporphyrinogen III <=> Precorrin 2. Reaction R03194 (cysG, cobA), as in step 1 of module M00925.
2) Precorrin 2 <=> Sirohydrochlorin. Precorrin 2 + NAD+ <=> Sirohydrochlorin + NADH + H+ (R03947, EC 1.3.1.76). Catalysed by uroporphyrin-III C-methyltransferase / precorrin-2 dehydrogenase / sirohydrochlorin ferrochelatase: cysG.
3) Sirohydrochlorin <=> Cobalt-sirohydrochlorin. Reaction R05807. No gene is listed for this step.
4) Cobalt-sirohydrochlorin <=> Cobalt-factor III. Cobalt-sirohydrochlorin + S-Adenosyl-L-methionine <=> Cobalt-factor III + S-Adenosyl-L-homocysteine (R05808, EC 2.1.1.151). Catalysed by precorrin-2/cobalt-factor-2 C20-methyltransferase: cobI.
5) Cobalt-factor III <=> Cobalt-precorrin 4. S-Adenosyl-L-methionine + Cobalt-factor III + Reduced acceptor <=> S-Adenosyl-L-homocysteine + Cobalt-precorrin 4 + Acceptor (R11580, EC 2.1.1.272). Catalysed by precorrin-3B C17-methyltransferase / cobalt-factor III methyltransferase: cobJ.
6) Cobalt-precorrin 4 <=> Cobalt-precorrin 5A. Cobalt-precorrin 4 + S-Adenosyl-L-methionine <=> Cobalt-precorrin 5A + S-Adenosyl-L-homocysteine (R05810, EC 2.1.1.271). Catalysed by precorrin-4/cobalt-precorrin-4 C11-methyltransferase: cobM.
7) Cobalt-precorrin 5A <=> Cobalt-precorrin 5B. Cobalt-precorrin 5A + H2O <=> Cobalt-precorrin 5B + Acetaldehyde (R07772, EC 3.7.1.12). Catalysed by cobalt-precorrin 5A hydrolase: IE4771_CH02623.
8) Cobalt-precorrin 5B <=> Cobalt-precorrin 6. Reaction R07773. No gene is listed for this step.
9) Cobalt-precorrin 6 <=> Cobalt-dihydro-precorrin 6. Cobalt-precorrin 6 + NADH + H+ <=> Cobalt-dihydro-precorrin 6 + NAD+ (R05812, EC 1.3.1.106). Catalysed by precorrin-6A/cobalt-precorrin-6A reductase: cobK.
10) Cobalt-dihydro-precorrin 6 <=> Cobalt-precorrin 7. Cobalt-dihydro-precorrin 6 + S-Adenosyl-L-methionine <=> Cobalt-precorrin 7 + S-Adenosyl-L-homocysteine + CO2 (R07774, EC 2.1.1.196). Catalysed by precorrin-6B C5,15-methyltransferase / cobalt-precorrin-6B C5,C15-methyltransferase: cobL.
11) Cobalt-precorrin 7 <=> Cobalt-precorrin 8. Cobalt-precorrin 7 + S-Adenosyl-L-methionine <=> Cobalt-precorrin 8 + S-Adenosyl-L-homocysteine (R07775, EC 2.1.1.289). Catalysed by precorrin-6B C5,15-methyltransferase / cobalt-precorrin-6B C5,C15-methyltransferase: cobL.
12) Cobalt-precorrin 8 <=> Cobyrinate (R05814, EC 5.4.99.60). Catalysed by precorrin-8X/cobalt-precorrin-8 methylmutase: cobH.
13) Cobyrinate <=> Cob(II)yrinate a,c diamide. Cobyrinate + 2 L-Glutamine + 2 ATP + 2 H2O <=> Cob(II)yrinate a,c diamide + 2 L-Glutamate + 2 ADP + 2 Orthophosphate (R05815, EC 6.3.5.11). Catalysed by cobyrinic acid a,c-diamide synthase: cobB.

Heme biosynthesis, plants and bacteria, glutamate => heme (module M00121, partly present)
1) L-Glutamate <=> L-Glutamyl-tRNA(Glu). tRNA(Glu) + L-Glutamate + ATP <=> L-Glutamyl-tRNA(Glu) + Diphosphate + AMP (R05578, EC 6.1.1.17). Catalysed by glutamyl-tRNA synthetase: gltX (IE4771_CH03983).
2) L-Glutamyl-tRNA(Glu) <=> (S)-4-Amino-5-oxopentanoate. Reaction R04109. No gene is listed for this step.
3) (S)-4-Amino-5-oxopentanoate <=> 5-Aminolevulinate. 5-Aminolevulinate <=> (S)-4-Amino-5-oxopentanoate (R02272, EC 5.4.3.8). Catalysed by glutamate-1-semialdehyde 2,1-aminomutase: hemL (IE4771_PE00287).
4) 5-Aminolevulinate <=> Porphobilinogen. 2 5-Aminolevulinate <=> Porphobilinogen + 2 H2O (R00036, EC 4.2.1.24). Catalysed by porphobilinogen synthase: hemB (IE4771_CH01559).
5) Porphobilinogen <=> Hydroxymethylbilane. 4 Porphobilinogen + H2O <=> Hydroxymethylbilane + 4 Ammonia (R00084, EC 2.5.1.61). Catalysed by hydroxymethylbilane synthase: hemC (IE4771_CH04231).
6) Hydroxymethylbilane <=> Uroporphyrinogen III. Hydroxymethylbilane <=> Uroporphyrinogen III + H2O (R03165, EC 4.2.1.75). Catalysed by uroporphyrinogen-III synthase: hemD (IE4771_CH04232).
7) Uroporphyrinogen III <=> Coproporphyrinogen III. Uroporphyrinogen III <=> Coproporphyrinogen III + 4 CO2 (R03197, EC 4.1.1.37). Catalysed by uroporphyrinogen decarboxylase: hemE (IE4771_CH04462).
8) Coproporphyrinogen III <=> Protoporphyrinogen IX. Coproporphyrinogen III + Oxygen <=> Protoporphyrinogen IX + 2 CO2 + 2 H2O (R03220, EC 1.3.3.3). Catalysed by coproporphyrinogen III oxidase: hemF (IE4771_CH03303). Alternatively: Coproporphyrinogen III + 2 S-Adenosyl-L-methionine <=> Protoporphyrinogen IX + 2 CO2 + 2 L-Methionine + 2 5'-Deoxyadenosine (R06895, EC 1.3.98.3). Catalysed by oxygen-independent coproporphyrinogen III oxidase: hemN-1 (IE4771_PB00130), hemN-2 (IE4771_PB00155).
9) Protoporphyrinogen IX <=> Protoporphyrin. Protoporphyrinogen IX + 3 Acceptor <=> Protoporphyrin + 3 Reduced acceptor (R12605, EC 1.3.99.-). Catalysed by protoporphyrinogen IX oxidase: IE4771_CH04461.
10) Protoporphyrin <=> Heme. Protoporphyrin + Fe2+ <=> Heme + 2 H+ (R00310, EC 4.98.1.1). Catalysed by protoporphyrin/coproporphyrin ferrochelatase: hemH (IE4771_CH03870).

Reductive citrate cycle (Arnon-Buchanan cycle) (module M00173, partly present)
1) Acetyl-CoA <=> Pyruvate. Reaction R01196 or R10866. No gene is listed for this step.
2) Pyruvate <=> Phosphoenolpyruvate. Reaction R00206 (ppdK), as in step 2 of module M00169.
3) Phosphoenolpyruvate <=> Oxaloacetate. Orthophosphate + Oxaloacetate <=> H2O + Phosphoenolpyruvate + CO2 (R00345, EC 4.1.1.31). Catalysed by phosphoenolpyruvate carboxylase: ppc (IE4771_CH02339).
Alternative to steps 2-3: Pyruvate <=> Oxaloacetate. ATP + Pyruvate + HCO3- <=> ADP + Orthophosphate + Oxaloacetate (R00344, EC 6.4.1.1). Catalysed by pyruvate carboxylase: pyc (IE4771_CH04338).
4) Oxaloacetate <=> (S)-Malate. Reaction R00342 (mdh), as in step 10 of module M00009.
5) (S)-Malate <=> Fumarate. Reaction R01082 (fumA, fumC), as in step 9 of module M00009.
6) Fumarate <=> Succinate. Reaction R02164 (sdhA, sdhB, sdhC, sdhD), as in step 8 of module M00009.
7) Succinate <=> Succinyl-CoA. Reaction R00405 (sucD, sucC), as in step 7 of module M00009.
8) Succinyl-CoA <=> 2-Oxoglutarate. Reaction R01197. No gene is listed for this step.
9) 2-Oxoglutarate <=> Isocitrate. Reaction R00267 (icd), as in step 3 of module M00009.
10) Isocitrate <=> cis-Aconitate. Reaction R01900 (acnA-1, acnA-2), as in step 2 of module M00009.
11) cis-Aconitate <=> Citrate. Reaction R01325 (acnA-1, acnA-2), as in step 2 of module M00009.
12) Citrate <=> (3S)-Citryl-CoA. Reaction R01322. No gene is listed for this step.
13) (3S)-Citryl-CoA <=> Oxaloacetate + Acetyl-CoA. Reaction R00354. No gene is listed for this step.

KDO2-lipid A biosynthesis, Raetz pathway, LpxL-LpxM type (module M00060, partly present)
1) UDP-N-acetyl-alpha-D-glucosamine <=> UDP-3-O-(3-hydroxytetradecanoyl)-N-acetylglucosamine. (3R)-3-Hydroxytetradecanoyl-[acyl-carrier protein] + UDP-N-acetyl-alpha-D-glucosamine <=> Acyl-carrier protein + UDP-3-O-(3-hydroxytetradecanoyl)-N-acetylglucosamine (R04567, EC 2.3.1.129). Catalysed by UDP-N-acetylglucosamine acyltransferase: lpxA (IE4771_CH02054).
2) UDP-3-O-(3-hydroxytetradecanoyl)-N-acetylglucosamine <=> UDP-3-O-(3-hydroxytetradecanoyl)-D-glucosamine. UDP-3-O-(3-hydroxytetradecanoyl)-N-acetylglucosamine + H2O <=> UDP-3-O-(3-hydroxytetradecanoyl)-D-glucosamine + Acetate (R04587, EC 3.5.1.108). Catalysed by UDP-3-O-[3-hydroxymyristoyl] N-acetylglucosamine deacetylase: lpxC (IE4771_CH03101).
3) UDP-3-O-(3-hydroxytetradecanoyl)-D-glucosamine <=> UDP-2,3-bis(3-hydroxytetradecanoyl)glucosamine. UDP-3-O-(3-hydroxytetradecanoyl)-D-glucosamine + (3R)-3-Hydroxytetradecanoyl-[acyl-carrier protein] <=> UDP-2,3-bis(3-hydroxytetradecanoyl)glucosamine + Acyl-carrier protein (R04550, EC 2.3.1.191). Catalysed by UDP-3-O-[3-hydroxymyristoyl] glucosamine N-acyltransferase: lpxD (IE4771_CH02052).
4) UDP-2,3-bis(3-hydroxytetradecanoyl)glucosamine <=> Lipid X. UDP-2,3-bis(3-hydroxytetradecanoyl)glucosamine + H2O <=> UMP + Lipid X (R04549, EC 3.6.1.54). Catalysed by UDP-2,3-diacylglucosamine hydrolase: IE4771_CH02055.
5) UDP-2,3-bis(3-hydroxytetradecanoyl)glucosamine + Lipid X <=> Lipid A disaccharide. UDP-2,3-bis(3-hydroxytetradecanoyl)glucosamine + Lipid X <=> UDP + Lipid A disaccharide (R04606, EC 2.4.1.182). Catalysed by lipid-A-disaccharide synthase: lpxB (IE4771_CH02056).
6) Lipid A disaccharide <=> 2,3,2'3'-Tetrakis(3-hydroxytetradecanoyl)-D-glucosaminyl-1,6-beta-D-glucosamine 1,4'-bisphosphate. ATP + Lipid A disaccharide <=> ADP + 2,3,2'3'-Tetrakis(3-hydroxytetradecanoyl)-D-glucosaminyl-1,6-beta-D-glucosamine 1,4'-bisphosphate (R04657, EC 2.7.1.130). Catalysed by tetraacyldisaccharide 4'-kinase: lpxK (IE4771_CH00883).
7) 2,3,2'3'-Tetrakis(3-hydroxytetradecanoyl)-D-glucosaminyl-1,6-beta-D-glucosamine 1,4'-bisphosphate <=> 3-Deoxy-D-manno-octulosonyl-lipid IV(A). 2,3,2'3'-Tetrakis(3-hydroxytetradecanoyl)-D-glucosaminyl-1,6-beta-D-glucosamine 1,4'-bisphosphate + CMP-3-deoxy-D-manno-octulosonate <=> 3-Deoxy-D-manno-octulosonyl-lipid IV(A) + CMP (R04658, EC 2.4.99.12). Catalysed by 3-deoxy-D-manno-octulosonic-acid transferase: IE4771_CH00881.
8) 3-Deoxy-D-manno-octulosonyl-lipid IV(A) <=> KDO2-lipid IVA. 3-Deoxy-D-manno-octulosonyl-lipid IV(A) + CMP-3-deoxy-D-manno-octulosonate <=> KDO2-lipid IVA + CMP (R05074, EC 2.4.99.13). Catalysed by 3-deoxy-D-manno-octulosonic-acid transferase: IE4771_CH00881.
9) KDO2-lipid IVA <=> Lauroyl-KDO2-lipid IV(A). Dodecanoyl-[acyl-carrier protein] + KDO2-lipid IVA <=> Lauroyl-KDO2-lipid IV(A) + Acyl-carrier protein (R05146, EC 2.3.1.241). Catalysed by Kdo2-lipid IVA lauroyltransferase/acyltransferase: IE4771_CH02609.
10) Lauroyl-KDO2-lipid IV(A) <=> KDO2-lipid A. Reaction R05075. No gene is listed for this step.

Cobalamin biosynthesis, cobyrinate a,c-diamide => cobalamin (module M00122, partly present)
1) Cob(II)yrinate a,c diamide <=> Adenosyl cobyrinate a,c diamide. 2 ATP + 2 Cob(II)yrinate a,c diamide + [Reduced NADPH---hemoprotein reductase] <=> 2 Triphosphate + 2 Adenosyl cobyrinate a,c diamide + [Oxidized NADPH---hemoprotein reductase] (R12184, EC 2.5.1.17). Catalysed by cob(I)alamin adenosyltransferase: IE4771_CH04104; cob(I)alamin adenosyltransferase: cobO (IE4771_CH02625).
2) Adenosyl cobyrinate a,c diamide <=> Adenosyl cobyrinate hexaamide. Adenosyl cobyrinate a,c diamide + 4 L-Glutamine + 4 ATP + 4 H2O <=> Adenosyl cobyrinate hexaamide + 4 L-Glutamate + 4 Orthophosphate + 4 ADP (R05225, EC 6.3.5.10). Catalysed by adenosylcobyric acid synthase: cobQ (IE4771_CH02632).
3) Adenosyl cobyrinate hexaamide <=> Adenosyl cobinamide. ATP + Adenosyl cobyrinate hexaamide + (R)-1-Aminopropan-2-ol <=> ADP + Orthophosphate + Adenosyl cobinamide (R07302, EC 6.3.1.10). Catalysed by cobalamin biosynthesis protein CobC: cobC (IE4771_CH02619); adenosylcobinamide-phosphate synthase: cobD (IE4771_CH02618).
4) Adenosyl cobinamide <=> Adenosyl cobinamide phosphate. Adenosyl cobinamide + ATP <=> Adenosyl cobinamide phosphate + ADP (R05221, EC 2.7.1.156). Catalysed by adenosylcobinamide kinase / adenosylcobinamide-phosphate guanylyltransferase: cobP (IE4771_CH02628). Alternatively: Adenosyl cobinamide + GTP <=> Adenosyl cobinamide phosphate + GDP (R06558, EC 2.7.1.156). Catalysed by adenosylcobinamide kinase / adenosylcobinamide-phosphate guanylyltransferase: cobP.
Alternative to steps 3-4: Adenosyl cobyrinate hexaamide <=> Adenosyl cobinamide phosphate. Adenosyl cobyrinate hexaamide + D-1-Aminopropan-2-ol O-phosphate + ATP <=> Adenosyl cobinamide phosphate + ADP + Orthophosphate (R06529, EC 6.3.1.10). Catalysed by cobalamin biosynthesis protein CobC: cobC; adenosylcobinamide-phosphate synthase: cobD.
5) Adenosyl cobinamide phosphate <=> Adenosine-GDP-cobinamide. Adenosyl cobinamide phosphate + GTP <=> Adenosine-GDP-cobinamide + Diphosphate (R05222, EC 2.7.7.62). Catalysed by adenosylcobinamide kinase / adenosylcobinamide-phosphate guanylyltransferase: cobP.
6) New starting compound: Dimethylbenzimidazole <=> N1-(5-Phospho-alpha-D-ribosyl)-5,6-dimethylbenzimidazole. Nicotinate D-ribonucleotide + Dimethylbenzimidazole <=> Nicotinate + N1-(5-Phospho-alpha-D-ribosyl)-5,6-dimethylbenzimidazole + H+ (R04148, EC 2.4.2.21). Catalysed by nicotinate-nucleotide--dimethylbenzimidazole phosphoribosyltransferase: cobT (IE4771_CH02578).
7) N1-(5-Phospho-alpha-D-ribosyl)-5,6-dimethylbenzimidazole <=> alpha-Ribazole. Reaction R04594. No gene is listed for this step.
8) Adenosine-GDP-cobinamide + alpha-Ribazole <=> Cobamide coenzyme. Cobamide coenzyme + GMP <=> Adenosine-GDP-cobinamide + alpha-Ribazole (R05223, EC 2.7.8.26). Catalysed by adenosylcobinamide-GDP ribazoletransferase: cobS (IE4771_CH02579).

Riboflavin biosynthesis, plants and bacteria, GTP => riboflavin/FMN/FAD (module M00125, partly present)
1) GTP <=> 2,5-Diamino-6-(5-phospho-D-ribosylamino)pyrimidin-4(3H)-one. GTP + 4 H2O <=> Formate + 2,5-Diamino-6-(5-phospho-D-ribosylamino)pyrimidin-4(3H)-one + 2 Orthophosphate (R00425, EC 3.5.4.25). Catalysed by 3,4-dihydroxy 2-butanone 4-phosphate synthase / GTP cyclohydrolase II: ribBA (IE4771_CH00987).
2) 2,5-Diamino-6-(5-phospho-D-ribosylamino)pyrimidin-4(3H)-one <=> 5-Amino-6-(5'-phosphoribosylamino)uracil. 2,5-Diamino-6-(5-phospho-D-ribosylamino)pyrimidin-4(3H)-one + H2O <=> 5-Amino-6-(5'-phosphoribosylamino)uracil + Ammonia (R03459, EC 3.5.4.26). Catalysed by diaminohydroxyphosphoribosylaminopyrimidine deaminase / 5-amino-6-(5-phosphoribosylamino)uracil reductase: IE4771_CH01565.
3) 5-Amino-6-(5'-phosphoribosylamino)uracil <=> 5-Amino-6-(5'-phospho-D-ribitylamino)uracil. 5-Amino-6-(5'-phospho-D-ribitylamino)uracil + NADP+ <=> 5-Amino-6-(5'-phosphoribosylamino)uracil + NADPH + H+ (R03458, EC 1.1.1.193). Catalysed by diaminohydroxyphosphoribosylaminopyrimidine deaminase / 5-amino-6-(5-phosphoribosylamino)uracil reductase: IE4771_CH01565.
4) 5-Amino-6-(5'-phospho-D-ribitylamino)uracil <=> 5-Amino-6-(1-D-ribitylamino)uracil. Reaction R07280. No gene is listed for this step.
5) New starting compound: D-Ribulose 5-phosphate <=> L-3,4-Dihydroxybutan-2-one 4-phosphate. D-Ribulose 5-phosphate <=> L-3,4-Dihydroxybutan-2-one 4-phosphate + Formate (R07281, EC 4.1.99.12). Catalysed by 3,4-dihydroxy 2-butanone 4-phosphate synthase: ribB (IE4771_PA00149); 3,4-dihydroxy 2-butanone 4-phosphate synthase / GTP cyclohydrolase II: ribBA.
6) 5-Amino-6-(1-D-ribitylamino)uracil + L-3,4-Dihydroxybutan-2-one 4-phosphate <=> 6,7-Dimethyl-8-(D-ribityl)lumazine. 5-Amino-6-(1-D-ribitylamino)uracil + L-3,4-Dihydroxybutan-2-one 4-phosphate <=> 6,7-Dimethyl-8-(D-ribityl)lumazine + 2 H2O + Orthophosphate (R04457, EC 2.5.1.78). Catalysed by 6,7-dimethyl-8-ribityllumazine synthase: ribH-1 (IE4771_CH01577), ribH-2 (IE4771_CH02849).
7) 6,7-Dimethyl-8-(D-ribityl)lumazine <=> Riboflavin. 2 6,7-Dimethyl-8-(D-ribityl)lumazine <=> Riboflavin + 5-Amino-6-(1-D-ribitylamino)uracil (R00066, EC 2.5.1.9). Catalysed by riboflavin synthase: ribE (IE4771_CH01566).
8) Riboflavin <=> FMN. ATP + Riboflavin <=> ADP + FMN (R00549, EC 2.7.1.26). Catalysed by riboflavin kinase / FMN adenylyltransferase: ribF (IE4771_CH00865).
9) FMN <=> FAD. ATP + FMN <=> Diphosphate + FAD (R00161, EC 2.7.7.2). Catalysed by riboflavin kinase / FMN adenylyltransferase: ribF.

Methionine biosynthesis, aspartate => homoserine => methionine (module M00017, partly present)
1) L-Aspartate <=> 4-Phospho-L-aspartate. Reaction R00480 (lysC, IE4771_PB00120), as in step 1 of module M00016.
2) 4-Phospho-L-aspartate <=> L-Aspartate 4-semialdehyde. Reaction R02291 (asd), as in step 2 of module M00016.
3) L-Aspartate 4-semialdehyde <=> L-Homoserine. Reaction R01773 (hom-1, hom-2), as in step 3 of module M00018. Alternatively: Reaction R01775 (hom-1, hom-2), as in step 3 of module M00018.
4) L-Homoserine <=> O-Succinyl-L-homoserine. Succinyl-CoA + L-Homoserine <=> CoA + O-Succinyl-L-homoserine (R01777, EC 2.3.1.46). Catalysed by homoserine O-succinyltransferase/O-acetyltransferase: metA (IE4771_CH04369).
5) O-Succinyl-L-homoserine <=> L-Cystathionine. Reaction R03260. No gene is listed for this step.
6) From the product of step 3: L-Homoserine <=> O-Phospho-L-homoserine. Reaction R01771 (thrB, IE4771_CH03837), as in step 4 of module M00018.
7) O-Phospho-L-homoserine <=> L-Cystathionine. Reaction R13363. No gene is listed for this step.
8) L-Cystathionine <=> L-Homocysteine. L-Cystathionine + H2O <=> L-Homocysteine + Ammonia + Pyruvate (R01286, EC 4.4.1.13). Catalysed by cysteine-S-conjugate beta-lyase: metC (IE4771_CH02012); cysteine-S-conjugate beta-lyase: IE4771_CH02090.
9) L-Homocysteine <=> L-Methionine. 5-Methyltetrahydrofolate + L-Homocysteine <=> Tetrahydrofolate + L-Methionine (R00946, EC 2.1.1.13). Catalysed by 5-methyltetrahydrofolate--homocysteine methyltransferase: metH (IE4771_CH03170).

C5 isoprenoid biosynthesis, non-mevalonate pathway (module M00096, partly present)
1) D-Glyceraldehyde 3-phosphate + Pyruvate <=> 1-Deoxy-D-xylulose 5-phosphate. Pyruvate + D-Glyceraldehyde 3-phosphate <=> 1-Deoxy-D-xylulose 5-phosphate + CO2 (R05636, EC 2.2.1.7). Catalysed by 1-deoxy-D-xylulose-5-phosphate synthase: dxs (IE4771_CH00955).
2) 1-Deoxy-D-xylulose 5-phosphate <=> 2-C-Methyl-D-erythritol 4-phosphate. 2-C-Methyl-D-erythritol 4-phosphate + NADP+ <=> 1-Deoxy-D-xylulose 5-phosphate + NADPH + H+ (R05688, EC 1.1.1.267). Catalysed by 1-deoxy-D-xylulose-5-phosphate reductoisomerase: dxr (IE4771_CH04162).
3) 2-C-Methyl-D-erythritol 4-phosphate <=> 4-(Cytidine 5'-diphospho)-2-C-methyl-D-erythritol. 2-C-Methyl-D-erythritol 4-phosphate + CTP <=> 4-(Cytidine 5'-diphospho)-2-C-methyl-D-erythritol + Diphosphate (R05633, EC 2.7.7.60). Catalysed by 2-C-methyl-D-erythritol 4-phosphate cytidylyltransferase / 2-C-methyl-D-erythritol 2,4-cyclodiphosphate synthase: ispDF (IE4771_CH02079).
4) 4-(Cytidine 5'-diphospho)-2-C-methyl-D-erythritol <=> 2-Phospho-4-(cytidine 5'-diphospho)-2-C-methyl-D-erythritol. 4-(Cytidine 5'-diphospho)-2-C-methyl-D-erythritol + ATP <=> 2-Phospho-4-(cytidine 5'-diphospho)-2-C-methyl-D-erythritol + ADP (R05634, EC 2.7.1.148). Catalysed by 4-diphosphocytidyl-2-C-methyl-D-erythritol kinase: ispE (IE4771_CH00913).
5) 2-Phospho-4-(cytidine 5'-diphospho)-2-C-methyl-D-erythritol <=> 2-C-Methyl-D-erythritol 2,4-cyclodiphosphate. 2-Phospho-4-(cytidine 5'-diphospho)-2-C-methyl-D-erythritol <=> 2-C-Methyl-D-erythritol 2,4-cyclodiphosphate + CMP (R05637, EC 4.6.1.12). Catalysed by 2-C-methyl-D-erythritol 4-phosphate cytidylyltransferase / 2-C-methyl-D-erythritol 2,4-cyclodiphosphate synthase: ispDF.
6) 2-C-Methyl-D-erythritol 2,4-cyclodiphosphate <=> 1-Hydroxy-2-methyl-2-butenyl 4-diphosphate. 2-C-Methyl-D-erythritol 2,4-cyclodiphosphate + 2 Reduced ferredoxin <=> 1-Hydroxy-2-methyl-2-butenyl 4-diphosphate + H2O + 2 Oxidized ferredoxin (R08689, EC 1.17.7.1). Catalysed by (E)-4-hydroxy-3-methylbut-2-enyl-diphosphate synthase: ispG (IE4771_CH04345). Alternatively: 1-Hydroxy-2-methyl-2-butenyl 4-diphosphate + H2O + Oxidized flavodoxin <=> 2-C-Methyl-D-erythritol 2,4-cyclodiphosphate + Reduced flavodoxin (R10859, EC 1.17.7.3). Catalysed by (E)-4-hydroxy-3-methylbut-2-enyl-diphosphate synthase: ispG.
7) 1-Hydroxy-2-methyl-2-butenyl 4-diphosphate <=> Isopentenyl diphosphate. 1-Hydroxy-2-methyl-2-butenyl 4-diphosphate + 2 Reduced ferredoxin + 2 H+ <=> Isopentenyl diphosphate + 2 Oxidized ferredoxin + H2O (R05884, EC 1.17.7.4). Catalysed by 4-hydroxy-3-methylbut-2-en-1-yl diphosphate reductase: ispH (IE4771_CH01009).
8) Isopentenyl diphosphate <=> Dimethylallyl diphosphate. Reaction R01123. No gene is listed for this step.

Pimeloyl-ACP biosynthesis, BioC-BioH pathway, malonyl-ACP => pimeloyl-ACP (module M00572, partly present)
1) Malonyl-[acyl-carrier protein] <=> Malonyl-[acp] methyl ester. Reaction R09543. No gene is listed for this step.
2) Malonyl-[acp] methyl ester <=> 3-Ketoglutaryl-[acp] methyl ester. Malonyl-[acp] methyl ester + Malonyl-[acyl-carrier protein] <=> 3-Ketoglutaryl-[acp] methyl ester + CO2 + Acyl-carrier protein (R10115, EC 2.3.1.179, 2.3.1.41). Catalysed by 3-oxoacyl-[acyl-carrier-protein] synthase I: fabB, IE4771_PD00632; 3-oxoacyl-[acyl-carrier-protein] synthase II: fabF-1, fabF-2, fabF-3, IE4771_CH02612.
3) 3-Ketoglutaryl-[acp] methyl ester <=> 3-Hydroxyglutaryl-[acp] methyl ester. 3-Ketoglutaryl-[acp] methyl ester + NADPH + H+ <=> 3-Hydroxyglutaryl-[acp] methyl ester + NADP+ (R10116, EC 1.1.1.100). Catalysed by 3-oxoacyl-[acyl-carrier protein] reductase: IE4771_CH01159, IE4771_CH01395, nodG, IE4771_CH02916, IE4771_CH03625, IE4771_CH04186, IE4771_PB00046, IE4771_PC00163, IE4771_PC00299, IE4771_PD00479, fabG-4.
4) 3-Hydroxyglutaryl-[acp] methyl ester <=> Enoylglutaryl-[acp] methyl ester. 3-Hydroxyglutaryl-[acp] methyl ester <=> Enoylglutaryl-[acp] methyl ester + H2O (R10117, EC 4.2.1.59). Catalysed by 3-hydroxyacyl-[acyl-carrier-protein] dehydratase: fabZ, IE4771_CH02613.
5) Enoylglutaryl-[acp] methyl ester <=> Glutaryl-[acp] methyl ester. Enoylglutaryl-[acp] methyl ester + NADPH + H+ <=> Glutaryl-[acp] methyl ester + NADP+ (R10118, EC 1.3.1.10). Catalysed by enoyl-[acyl-carrier protein] reductase I: fabI-1, fabI-2.
6) Glutaryl-[acp] methyl ester <=> 3-Ketopimeloyl-[acp] methyl ester. Glutaryl-[acp] methyl ester + Malonyl-[acyl-carrier protein] <=> 3-Ketopimeloyl-[acp] methyl ester + CO2 + Acyl-carrier protein (R10119, EC 2.3.1.179, 2.3.1.41). Catalysed by 3-oxoacyl-[acyl-carrier-protein] synthase I: fabB, IE4771_PD00632; 3-oxoacyl-[acyl-carrier-protein] synthase II: fabF-1, fabF-2, fabF-3, IE4771_CH02612.
7) 3-Ketopimeloyl-[acp] methyl ester <=> 3-Hydroxypimeloyl-[acp] methyl ester. 3-Ketopimeloyl-[acp] methyl ester + NADPH + H+ <=> 3-Hydroxypimeloyl-[acp] methyl ester + NADP+ (R10120, EC 1.1.1.100). Catalysed by 3-oxoacyl-[acyl-carrier protein] reductase: IE4771_CH01159, IE4771_CH01395, nodG, IE4771_CH02916, IE4771_CH03625, IE4771_CH04186, IE4771_PB00046, IE4771_PC00163, IE4771_PC00299, IE4771_PD00479, fabG-4.
8) 3-Hydroxypimeloyl-[acp] methyl ester <=> Enoylpimeloyl-[acp] methyl ester. 3-Hydroxypimeloyl-[acp] methyl ester <=> Enoylpimeloyl-[acp] methyl ester + H2O (R10121, EC 4.2.1.59). Catalysed by 3-hydroxyacyl-[acyl-carrier-protein] dehydratase: fabZ, IE4771_CH02613.
9) Enoylpimeloyl-[acp] methyl ester <=> Pimeloyl-[acyl-carrier protein] methyl ester. Enoylpimeloyl-[acp] methyl ester + NADPH + H+ <=> Pimeloyl-[acyl-carrier protein] methyl ester + NADP+ (R10122, EC 1.3.1.10). Catalysed by enoyl-[acyl-carrier protein] reductase I: fabI-1, fabI-2.
10) Pimeloyl-[acyl-carrier protein] methyl ester <=> Pimeloyl-[acyl-carrier protein]. Reaction R09725. No gene is listed for this step.

Leucine degradation, leucine => acetoacetate + acetyl-CoA (module M00036, partly present)
1) L-Leucine <=> 4-Methyl-2-oxopentanoate. L-Leucine + 2-Oxoglutarate <=> 4-Methyl-2-oxopentanoate + L-Glutamate (R01090, EC 2.6.1.42). Catalysed by branched-chain amino acid aminotransferase: IE4771_CH01263, ilvE.
